One subsystem of EMBL GEMs Microbacterium humi DSM 21799, a genome-scale metabolic model of Microbacterium humi DSM 21799: 6 reactions and 8 genes.
The model file names no subsystems; reactions are grouped by the subsystem or pathway that their identifiers have in BiGG, VMH, KEGG or MetaCyc, so a group may be only a fragment of its pathway.

reaction | equation | compartment | EC | gene rule | PMID
Isocitrate lyase | Isocitrate -> Glyoxylate + Succinate | cytosol | 4.1.3.1 | WP_091179631.1 | -
Malate synthase | Acetyl-CoA + Glyoxylate + H2O -> CoA + H+ + L-Malate | cytosol | 2.3.3.9 | WP_091179633.1 or WP_091187693.1 | -
Inorganic diphosphatase | H2O + Diphosphate -> H+ + 2 Phosphate | cytosol | 3.6.1.1 | WP_091178743.1 or WP_091183212.1 or WP_091183288.1 | -
Inorganic triphosphatase | H2O + Inorganic triphosphate -> H+ + Phosphate + Diphosphate | cytosol | 3.6.1.25 | WP_091183288.1 | -
Phosphoenolpyruvate carboxylase | CO2 + H2O + Phosphoenolpyruvate -> H+ + Oxaloacetate + Phosphate | cytosol | 4.1.1.31 | WP_091179136.1 | -
Phosphoenolpyruvate carboxykinase | ATP + Oxaloacetate -> ADP + CO2 + Phosphoenolpyruvate | cytosol | 4.1.1.49 | WP_091184064.1 | -

Subsystem: Anaplerotic Reactions